C5-Branched dibasic acid metabolism - Enterobacter hormaechei CAV1176
KEGG pathway ehm00660
Organism: Enterobacter hormaechei CAV1176 (Prokaryotes > Bacteria > Enterobacteria > Enterobacter)
The steps and any description are KEGG's general ones. This genome's genes are matched to them by orthology.
Class: Metabolism > Carbohydrate metabolism

Isoleucine biosynthesis, pyruvate => 2-oxobutanoate (module M00535, partly present)
(1) Pyruvate => (R)-2-Methylmalate. Reaction R07399. No gene is listed for this step.
(2) (R)-2-Methylmalate <=> 2-Methylmaleate. (R)-2-Methylmalate <=> 2-Methylmaleate + H2O (R03896, EC 4.2.1.35). Catalysed by 3-isopropylmalate/(R)-2-methylmalate dehydratase large subunit: AB284_21380; 3-isopropylmalate/(R)-2-methylmalate dehydratase small subunit: leuD (AB284_21385).
(3) 2-Methylmaleate <=> D-erythro-3-Methylmalate. 2-Methylmaleate + H2O <=> D-erythro-3-Methylmalate (R03898, EC 4.2.1.35). Catalysed by 3-isopropylmalate/(R)-2-methylmalate dehydratase large subunit: AB284_21380; 3-isopropylmalate/(R)-2-methylmalate dehydratase small subunit: leuD.
(4) D-erythro-3-Methylmalate <=> 2-Oxobutanoate. 2-Oxobutanoate + CO2 + NADH + H+ <=> D-erythro-3-Methylmalate + NAD+ (R00994, EC 1.1.1.85). Catalysed by 3-isopropylmalate dehydrogenase: AB284_21375.

Further reactions
* Pyruvate => (S)-2-Acetolactate. (S)-2-Acetolactate + CO2 <=> 2 Pyruvate (R00226, EC 2.2.1.6). Catalysed by acetolactate synthase I/II/III large subunit: AB284_02080, AB284_02760, AB284_07155, AB284_19365, AB284_21360; acetolactate synthase I/III small subunit: AB284_02075, ilvH (AB284_21355); acetolactate synthase II small subunit: ilvM (AB284_02765).
* (S)-2-Acetolactate => (R)-Acetoin. (S)-2-Acetolactate <=> (R)-Acetoin + CO2 (R02948, EC 4.1.1.5). Catalysed by acetolactate decarboxylase: AB284_19370.
* Itaconate <=> Itaconyl-CoA. ATP + Itaconate + CoA <=> ADP + Orthophosphate + Itaconyl-CoA (R02404, EC 6.2.1.5). Catalysed by succinyl-CoA synthetase alpha subunit: AB284_18590; succinyl-CoA synthetase beta subunit: sucC (AB284_18595).

Compounds on the reference map, across all species
Pyruvate; Acetyl-CoA; L-Glutamate; 2-Oxoglutarate; Acetate; Glyoxylate; Propanoyl-CoA; 2-Oxobutanoate; cis-Aconitate; Itaconate; Itaconyl-CoA; 4-Methylene-L-glutamate; (R)-Acetoin; (3S)-Citramalyl-CoA; 4-Methylene-L-glutamine; Mesaconate; 2-Methylmaleate; trans-Aconitate; (R)-2-Methylmalate; (S)-2-Methylmalate; 2-Hydroxyglutarate; Propanoyl phosphate; L-threo-3-Methylaspartate; (S)-2-Acetolactate; L-erythro-3-Methylmalyl-CoA; 2-Methylfumaryl-CoA; L-threo-3-Methylmalate; Methyloxaloacetate; D-threo-3-Methylmalate; D-erythro-3-Methylmalate; Parapyruvate; 4-Hydroxy-4-methylglutamate; 4-Methylene-2-oxoglutarate; 4-Methyl-L-glutamate; 2-Hydroxyparaconate

Related pathways
* Glycolysis / Gluconeogenesis; Citrate cycle (TCA cycle); Alanine, aspartate and glutamate metabolism; Valine, leucine and isoleucine biosynthesis; Pyruvate metabolism; Propanoate metabolism; Nicotinate and nicotinamide metabolism
